One subsystem of Ochrobactrum_A_rhizosphaerae_MAG_02_testmultiplegenomes (TheMEMOLab/SalmonMicrobialGenomeAtlas_SMGA), a genome-scale metabolic model of an organism or community that the file does not name: 54 reactions and 30 genes.

1. Adenylate Kinase, EC 2.7.4.3
   AMP + ATP ⇌ 2 ADP  (cytosol)

2. AMP nucleosidase, EC 3.2.2.4
   AMP + H2O → Adenine + alpha-D-Ribose 5-phosphate  (cytosol)
   Genes: Ochrobactrum_A_rhizosphaerae_MAG_02__testmultiplegenomes.RAST.CDS.1387

3. adenine deaminase, EC 3.5.4.2
   Adenine + H2O + H+ → Hypoxanthine + Ammonium  (cytosol)
   Genes: Ochrobactrum_A_rhizosphaerae_MAG_02__testmultiplegenomes.RAST.CDS.575

4. hypoxanthine dehydrogenase, EC 1.17.1.4
   H2O + Hypoxanthine + NAD+ → H+ + NADH + Xanthine  (cytosol)
   Genes: Ochrobactrum_A_rhizosphaerae_MAG_02__testmultiplegenomes.RAST.CDS.3754 or Ochrobactrum_A_rhizosphaerae_MAG_02__testmultiplegenomes.RAST.CDS.3753 or Ochrobactrum_A_rhizosphaerae_MAG_02__testmultiplegenomes.RAST.CDS.3753

5. 3, 5-Bisphosphate Nucleotidase, EC 3.1.3.7, 3.1.3.97
   H2O + adenosine 3,5-bismonophosphate(4-) → AMP + phosphate  (cytosol)
   Genes: Ochrobactrum_A_rhizosphaerae_MAG_02__testmultiplegenomes.RAST.CDS.3649

6. Cytidine hydrolase, EC 3.2.2.3, 3.2.2.8
   Cytidine + H2O → cytosine + D-ribose  (cytosol)
   Genes: Ochrobactrum_A_rhizosphaerae_MAG_02__testmultiplegenomes.RAST.CDS.2403

7. Cytidylate Kinase (CMP), EC 2.7.4.14, 2.7.4.25
   ATP + CMP ⇌ ADP + CDP  (cytosol)
   Genes: Ochrobactrum_A_rhizosphaerae_MAG_02__testmultiplegenomes.RAST.CDS.1736

8. Nucleoside-Diphosphate Kinase (ATP:CDP), EC 2.7.4.6
   ATP + CDP ⇌ ADP + CTP  (cytosol)
   Genes: Ochrobactrum_A_rhizosphaerae_MAG_02__testmultiplegenomes.RAST.CDS.1530

9. dCTP deaminase, EC 3.5.4.13
   CTP + H2O + H+ → Ammonium + UTP  (cytosol)
   Genes: Ochrobactrum_A_rhizosphaerae_MAG_02__testmultiplegenomes.RAST.CDS.35

10. Nucleoside-Diphosphate Kinase (ATP:UDP), EC 2.7.4.6
   ATP + UDP ⇌ ADP + UTP  (cytosol)
   Genes: Ochrobactrum_A_rhizosphaerae_MAG_02__testmultiplegenomes.RAST.CDS.1530

11. Nucleoside triphosphate pyrophosphorylase (utp), EC 3.6.1.8, 3.6.1.9
   H2O + UTP → H+ + Diphosphate + UMP  (cytosol)
   Genes: Ochrobactrum_A_rhizosphaerae_MAG_02__testmultiplegenomes.RAST.CDS.2092

12. UMP Kinase, EC 2.7.4.14, 2.7.4.22, 2.7.4.4
   ATP + UMP ⇌ ADP + UDP  (cytosol)
   Genes: Ochrobactrum_A_rhizosphaerae_MAG_02__testmultiplegenomes.RAST.CDS.1236

13. Nucleoside triphosphate pyrophosphorylase (ctp), EC 3.6.1.65, 3.6.1.8, 3.6.1.9
   CTP + H2O → CMP + H+ + Diphosphate  (cytosol)
   Genes: Ochrobactrum_A_rhizosphaerae_MAG_02__testmultiplegenomes.RAST.CDS.2092

14. Ribonucleoside-Diphosphate Reductase (CDP), EC 1.17.4.1
   CDP + Reduced thioredoxin → dCDP + H2O + Oxidized thioredoxin  (cytosol)
   Genes: Ochrobactrum_A_rhizosphaerae_MAG_02__testmultiplegenomes.RAST.CDS.614 and Ochrobactrum_A_rhizosphaerae_MAG_02__testmultiplegenomes.RAST.CDS.613 and Ochrobactrum_A_rhizosphaerae_MAG_02__testmultiplegenomes.RAST.CDS.612

15. Cytidylate Kinase (dCMP), EC 2.7.4.13, 2.7.4.14, 2.7.4.25
   ATP + dCMP ⇌ ADP + dCDP  (cytosol)
   Genes: Ochrobactrum_A_rhizosphaerae_MAG_02__testmultiplegenomes.RAST.CDS.1736

16. Nucleoside-Diphosphate Kinase (ATP:dCDP), EC 2.7.4.6
   ATP + dCDP ⇌ ADP + dCTP  (cytosol)
   Genes: Ochrobactrum_A_rhizosphaerae_MAG_02__testmultiplegenomes.RAST.CDS.1530

17. dCTP deaminase, EC 3.5.4.13
   dCTP + H2O + H+ → dUTP + Ammonium  (cytosol)
   Genes: Ochrobactrum_A_rhizosphaerae_MAG_02__testmultiplegenomes.RAST.CDS.35

18. Nucleoside-Diphosphate Kinase (ATP:dUDP), EC 2.7.4.6
   ATP + dUDP ⇌ ADP + dUTP  (cytosol)
   Genes: Ochrobactrum_A_rhizosphaerae_MAG_02__testmultiplegenomes.RAST.CDS.1530

19. Inosine hydrolase, EC 3.2.2.1, 3.2.2.2, 3.2.2.8
   H2O + Inosine → Hypoxanthine + D-ribose  (cytosol)
   Genes: Ochrobactrum_A_rhizosphaerae_MAG_02__testmultiplegenomes.RAST.CDS.2403 or Ochrobactrum_A_rhizosphaerae_MAG_02__testmultiplegenomes.RAST.CDS.1565

20. Nucleoside-Diphosphate Kinase (ATP:GDP), EC 2.7.4.6
   ATP + GDP ⇌ ADP + GTP  (cytosol)
   Genes: Ochrobactrum_A_rhizosphaerae_MAG_02__testmultiplegenomes.RAST.CDS.1530

21. Nucleoside-Diphosphate Kinase (ATP:DIDP), EC 2.7.4.6
   ATP + dIDP ⇌ ADP + dITP(4-)  (cytosol)
   Genes: Ochrobactrum_A_rhizosphaerae_MAG_02__testmultiplegenomes.RAST.CDS.1530

22. Nucleoside Triphosphate Pyrophosphorylase (dITP), EC 3.6.1.-, 3.6.1.66
   dITP(4-) + H2O → 2-deoxyinosine 5-phosphate(2-) + H+ + Diphosphate  (cytosol)
   Genes: Ochrobactrum_A_rhizosphaerae_MAG_02__testmultiplegenomes.RAST.CDS.3456

23. Nucleoside-Diphosphate Kinase (ATP:IDP), EC 2.7.4.6
   ATP + IDP(3-) ⇌ ADP + ITP(3-)  (cytosol)
   Genes: Ochrobactrum_A_rhizosphaerae_MAG_02__testmultiplegenomes.RAST.CDS.1530

24. Nucleoside Triphosphate Pyrophosphorylase (ITP), EC 3.6.1.-, 3.6.1.8, 3.6.1.9
   H2O + ITP(3-) → H+ + IMP + Diphosphate  (cytosol)
   Genes: Ochrobactrum_A_rhizosphaerae_MAG_02__testmultiplegenomes.RAST.CDS.3456

25. Adenylosuccinate Synthase, EC 6.3.4.4
   L-aspartate + GTP + IMP → N6-(1,2-Dicarboxyethyl)-AMP + GDP + 2 H+ + phosphate  (cytosol)
   Genes: Ochrobactrum_A_rhizosphaerae_MAG_02__testmultiplegenomes.RAST.CDS.3819

26. 5-Nucleotidase (dAMP), EC 3.1.3.5, 3.1.3.89
   dAMP(2-) + H2O → 2-deoxyadenosine + phosphate  (cytosol)
   Genes: Ochrobactrum_A_rhizosphaerae_MAG_02__testmultiplegenomes.RAST.CDS.364 or (Ochrobactrum_A_rhizosphaerae_MAG_02__testmultiplegenomes.RAST.CDS.843 or Ochrobactrum_A_rhizosphaerae_MAG_02__testmultiplegenomes.RAST.CDS.1352)

27. 5-Nucleotidase (AMP), EC 3.1.3.5
   AMP + H2O → Adenosine + phosphate  (cytosol)
   Genes: Ochrobactrum_A_rhizosphaerae_MAG_02__testmultiplegenomes.RAST.CDS.364

28. Nucleoside Triphosphate Pyrophosphorylase (XTP), EC 3.6.1.-, 3.6.1.66
   H2O + XTP → H+ + Diphosphate + Xanthosine 5-phosphate  (cytosol)
   Genes: Ochrobactrum_A_rhizosphaerae_MAG_02__testmultiplegenomes.RAST.CDS.3456

29. GMP Synthase, EC 6.3.5.2
   ATP + L-glutamine + H2O + Xanthosine 5-phosphate → AMP + L-glutamate + GMP + 2 H+ + Diphosphate  (cytosol)
   Genes: Ochrobactrum_A_rhizosphaerae_MAG_02__testmultiplegenomes.RAST.CDS.118 or Ochrobactrum_A_rhizosphaerae_MAG_02__testmultiplegenomes.RAST.CDS.118

30. Guanylate Kinase (GMP:ATP), EC 2.7.4.8
   ATP + GMP ⇌ ADP + GDP  (cytosol)
   Genes: Ochrobactrum_A_rhizosphaerae_MAG_02__testmultiplegenomes.RAST.CDS.1518

31. guanylate kinase (GMPdATP), EC 2.7.4.8
   dATP + GMP ⇌ dADP + GDP  (cytosol)
   Genes: Ochrobactrum_A_rhizosphaerae_MAG_02__testmultiplegenomes.RAST.CDS.1518

32. Nucleoside-Diphosphate Kinase (ATP:dADP), EC 2.7.4.6
   ATP + dADP ⇌ ADP + dATP  (cytosol)
   Genes: Ochrobactrum_A_rhizosphaerae_MAG_02__testmultiplegenomes.RAST.CDS.1530

33. 5-Nucleotidase (GMP), EC 3.1.3.5
   GMP + H2O → Guanosine + phosphate  (cytosol)
   Genes: Ochrobactrum_A_rhizosphaerae_MAG_02__testmultiplegenomes.RAST.CDS.364 or (Ochrobactrum_A_rhizosphaerae_MAG_02__testmultiplegenomes.RAST.CDS.1352 or Ochrobactrum_A_rhizosphaerae_MAG_02__testmultiplegenomes.RAST.CDS.843)

34. Guanosine ribohydrolase, EC 3.2.2.1, 3.2.2.8
   Guanosine + H2O → Guanine + D-ribose  (cytosol)
   Genes: Ochrobactrum_A_rhizosphaerae_MAG_02__testmultiplegenomes.RAST.CDS.1565

35. 5-Nucleotidase (XMP), EC 3.1.3.5
   H2O + Xanthosine 5-phosphate → phosphate + xanthosine  (cytosol)
   Genes: Ochrobactrum_A_rhizosphaerae_MAG_02__testmultiplegenomes.RAST.CDS.364 or (Ochrobactrum_A_rhizosphaerae_MAG_02__testmultiplegenomes.RAST.CDS.843 or Ochrobactrum_A_rhizosphaerae_MAG_02__testmultiplegenomes.RAST.CDS.1352)

36. Xanthosine hydrolase, EC 3.2.2.1
   H2O + xanthosine → D-ribose + Xanthine  (cytosol)
   Genes: Ochrobactrum_A_rhizosphaerae_MAG_02__testmultiplegenomes.RAST.CDS.1565

37. Nucleoside triphosphate pyrophosphorylase (atp), EC 3.6.1.8, 3.6.1.9
   ATP + H2O → AMP + H+ + Diphosphate  (cytosol)
   Genes: Ochrobactrum_A_rhizosphaerae_MAG_02__testmultiplegenomes.RAST.CDS.2092

38. 3, 5-Cyclic-Nucleotide Phosphodiesterase, EC 3.1.4.17, 3.1.4.53
   3,5-cyclic AMP(1-) + H2O → AMP + H+  (cytosol)
   Genes: Ochrobactrum_A_rhizosphaerae_MAG_02__testmultiplegenomes.RAST.CDS.3204

39. guanosine-3,5-bis(diphosphate) 3-diphosphatase, EC 3.1.7.2
   H2O + Guanosine 3,5-bis(diphosphate) → GDP + Diphosphate  (cytosol)
   Genes: Ochrobactrum_A_rhizosphaerae_MAG_02__testmultiplegenomes.RAST.CDS.1956 or Ochrobactrum_A_rhizosphaerae_MAG_02__testmultiplegenomes.RAST.CDS.252

40. Ribonucleoside-Diphosphate Reductase (ADP), EC 1.17.4.1
   ADP + Reduced thioredoxin → dADP + H2O + Oxidized thioredoxin  (cytosol)
   Genes: Ochrobactrum_A_rhizosphaerae_MAG_02__testmultiplegenomes.RAST.CDS.614 and Ochrobactrum_A_rhizosphaerae_MAG_02__testmultiplegenomes.RAST.CDS.613 and Ochrobactrum_A_rhizosphaerae_MAG_02__testmultiplegenomes.RAST.CDS.612

41. Ribonucleoside-Diphosphate Reductase (GDP), EC 1.17.4.1
   GDP + Reduced thioredoxin → dGDP + H2O + Oxidized thioredoxin  (cytosol)
   Genes: (Ochrobactrum_A_rhizosphaerae_MAG_02__testmultiplegenomes.RAST.CDS.614 and Ochrobactrum_A_rhizosphaerae_MAG_02__testmultiplegenomes.RAST.CDS.612 and Ochrobactrum_A_rhizosphaerae_MAG_02__testmultiplegenomes.RAST.CDS.613) or Ochrobactrum_A_rhizosphaerae_MAG_02__testmultiplegenomes.RAST.CDS.3365

42. Deoxyguanylate Kinase (dGMP:ATP), EC 2.7.4.12, 2.7.4.13, 2.7.4.8
   ATP + dGMP ⇌ ADP + dGDP  (cytosol)
   Genes: Ochrobactrum_A_rhizosphaerae_MAG_02__testmultiplegenomes.RAST.CDS.1518

43. Nucleoside-Diphosphate Kinase (ATP:dGDP), EC 2.7.4.6
   ATP + dGDP ⇌ ADP + dGTP  (cytosol)
   Genes: Ochrobactrum_A_rhizosphaerae_MAG_02__testmultiplegenomes.RAST.CDS.1530

44. Nucleoside triphosphate pyrophosphorylase (dgtp), EC 3.6.1.-, 3.6.1.19, 3.6.1.9
   dGTP + H2O → dGMP + H+ + Diphosphate  (cytosol)
   Genes: Ochrobactrum_A_rhizosphaerae_MAG_02__testmultiplegenomes.RAST.CDS.2092

45. 5-Nucleotidase (dGMP), EC 3.1.3.5, 3.1.3.89
   dGMP + H2O → Deoxyguanosine + phosphate  (cytosol)
   Genes: (Ochrobactrum_A_rhizosphaerae_MAG_02__testmultiplegenomes.RAST.CDS.843 or Ochrobactrum_A_rhizosphaerae_MAG_02__testmultiplegenomes.RAST.CDS.1352) or Ochrobactrum_A_rhizosphaerae_MAG_02__testmultiplegenomes.RAST.CDS.364

46. Ribonucleoside-Diphosphate Reductase (UDP), EC 1.17.4.1
   Reduced thioredoxin + UDP → dUDP + H2O + Oxidized thioredoxin  (cytosol)
   Genes: Ochrobactrum_A_rhizosphaerae_MAG_02__testmultiplegenomes.RAST.CDS.614 and Ochrobactrum_A_rhizosphaerae_MAG_02__testmultiplegenomes.RAST.CDS.612 and Ochrobactrum_A_rhizosphaerae_MAG_02__testmultiplegenomes.RAST.CDS.613

47. ATP:dUMP Phosphotransferase
   ATP + dUMP ⇌ ADP + dUDP  (cytosol)
   Genes: Ochrobactrum_A_rhizosphaerae_MAG_02__testmultiplegenomes.RAST.CDS.1180

48. Sulfate Adenylyltransferase, EC 2.7.7.4
   ATP + H+ + sulfate → 5-adenylyl sulfate(2-) + Diphosphate  (cytosol)
   Genes: Ochrobactrum_A_rhizosphaerae_MAG_02__testmultiplegenomes.RAST.CDS.3647 or Ochrobactrum_A_rhizosphaerae_MAG_02__testmultiplegenomes.RAST.CDS.3648

49. Adenylyl-Sulfate Kinase, EC 2.7.1.25
   5-adenylyl sulfate(2-) + ATP → ADP + H+ + Phosphoadenosine phosphosulfate  (cytosol)
   Genes: Ochrobactrum_A_rhizosphaerae_MAG_02__testmultiplegenomes.RAST.CDS.3648

50. Thymidylate Synthase, EC 2.1.1.45
   dUMP + 5,10-Methylenetetrahydrofolate → 7,8-Dihydrofolate + dTMP  (cytosol)
   Genes: Ochrobactrum_A_rhizosphaerae_MAG_02__testmultiplegenomes.RAST.CDS.995

51. DTMP Kinase, EC 2.7.4.12, 2.7.4.13, 2.7.4.9
   ATP + dTMP → ADP + dTDP  (cytosol)
   Genes: Ochrobactrum_A_rhizosphaerae_MAG_02__testmultiplegenomes.RAST.CDS.1180

52. Nucleoside-Diphosphate Kinase (ATP:dTDP), EC 2.7.4.6
   ATP + dTDP ⇌ ADP + dTTP  (cytosol)
   Genes: Ochrobactrum_A_rhizosphaerae_MAG_02__testmultiplegenomes.RAST.CDS.1530

53. Nucleoside triphosphate pyrophosphorylase (dttp), EC 3.6.1.19, 3.6.1.9
   dTTP + H2O → dTMP + H+ + Diphosphate  (cytosol)
   Genes: Ochrobactrum_A_rhizosphaerae_MAG_02__testmultiplegenomes.RAST.CDS.2092

54. Uridine hydrolase, EC 3.2.2.3
   H2O + Uridine → D-ribose + uracil  (cytosol)
   Genes: Ochrobactrum_A_rhizosphaerae_MAG_02__testmultiplegenomes.RAST.CDS.2403

Genes: Ochrobactrum_A_rhizosphaerae_MAG_02__testmultiplegenomes.RAST.CDS.575, Ochrobactrum_A_rhizosphaerae_MAG_02__testmultiplegenomes.RAST.CDS.3648, Ochrobactrum_A_rhizosphaerae_MAG_02__testmultiplegenomes.RAST.CDS.3819, Ochrobactrum_A_rhizosphaerae_MAG_02__testmultiplegenomes.RAST.CDS.1387, Ochrobactrum_A_rhizosphaerae_MAG_02__testmultiplegenomes.RAST.CDS.3649, Ochrobactrum_A_rhizosphaerae_MAG_02__testmultiplegenomes.RAST.CDS.2403, Ochrobactrum_A_rhizosphaerae_MAG_02__testmultiplegenomes.RAST.CDS.1736, Ochrobactrum_A_rhizosphaerae_MAG_02__testmultiplegenomes.RAST.CDS.35, Ochrobactrum_A_rhizosphaerae_MAG_02__testmultiplegenomes.RAST.CDS.1518, Ochrobactrum_A_rhizosphaerae_MAG_02__testmultiplegenomes.RAST.CDS.1180, Ochrobactrum_A_rhizosphaerae_MAG_02__testmultiplegenomes.RAST.CDS.118, Ochrobactrum_A_rhizosphaerae_MAG_02__testmultiplegenomes.RAST.CDS.1565, Ochrobactrum_A_rhizosphaerae_MAG_02__testmultiplegenomes.RAST.CDS.3754, Ochrobactrum_A_rhizosphaerae_MAG_02__testmultiplegenomes.RAST.CDS.3753, Ochrobactrum_A_rhizosphaerae_MAG_02__testmultiplegenomes.RAST.CDS.1530, Ochrobactrum_A_rhizosphaerae_MAG_02__testmultiplegenomes.RAST.CDS.364, Ochrobactrum_A_rhizosphaerae_MAG_02__testmultiplegenomes.RAST.CDS.843, Ochrobactrum_A_rhizosphaerae_MAG_02__testmultiplegenomes.RAST.CDS.1352, Ochrobactrum_A_rhizosphaerae_MAG_02__testmultiplegenomes.RAST.CDS.2092, Ochrobactrum_A_rhizosphaerae_MAG_02__testmultiplegenomes.RAST.CDS.3456, Ochrobactrum_A_rhizosphaerae_MAG_02__testmultiplegenomes.RAST.CDS.3204, Ochrobactrum_A_rhizosphaerae_MAG_02__testmultiplegenomes.RAST.CDS.1956, Ochrobactrum_A_rhizosphaerae_MAG_02__testmultiplegenomes.RAST.CDS.252, Ochrobactrum_A_rhizosphaerae_MAG_02__testmultiplegenomes.RAST.CDS.614, Ochrobactrum_A_rhizosphaerae_MAG_02__testmultiplegenomes.RAST.CDS.613, Ochrobactrum_A_rhizosphaerae_MAG_02__testmultiplegenomes.RAST.CDS.612, Ochrobactrum_A_rhizosphaerae_MAG_02__testmultiplegenomes.RAST.CDS.3365, Ochrobactrum_A_rhizosphaerae_MAG_02__testmultiplegenomes.RAST.CDS.3647, Ochrobactrum_A_rhizosphaerae_MAG_02__testmultiplegenomes.RAST.CDS.995, Ochrobactrum_A_rhizosphaerae_MAG_02__testmultiplegenomes.RAST.CDS.1236

Subsystem: Nucleotide interconversion